sma_target_model_sco (kaist-sbml/gem): Cofactor and Prosthetic Group Biosynthesis (part 2 of 2)
Organism: an organism or community that the file does not name
197 reactions and 185 genes.

103. uroporphyrinogen decarboxylase (uroporphyrinogen III), EC 4.1.1.37
   Uroporphyrinogen III + 4 H+ → 4 CO2 + Coproporphyrinogen III  (cytoplasm)
   Genes: SAP1_RS11720

104. Oxygen Independent coproporphyrinogen-III oxidase, EC 1.3.98.3, 1.3.99.22
   2 S-Adenosyl-L-methionine + Coproporphyrinogen III → Protoporphyrinogen IX + 2 5'-Deoxyadenosine + 2 L-Methionine + 2 CO2  (cytoplasm)
   Genes: SAP1_RS28805

105. protoporphyrinogen oxidase (aerobic), EC 1.3.3.4
   Protoporphyrinogen IX + 1.5 O2 → Protoporphyrin + 3 H2O  (cytoplasm)
   Genes: SCO6041

106. 4-amino-5-hydroxymethyl-2-methylpyrimidine synthetase
   5-amino-1-(5-phospho-D-ribosyl)imidazole + 2 H+ → 4-Amino-5-hydroxymethyl-2-methylpyrimidine + Glycolaldehyde + Phosphate  (cytoplasm)
   Genes: SAP1_RS22130

107. hydroxymethylpyrimidine kinase (ATP), EC 2.7.1.49
   ATP + 4-Amino-5-hydroxymethyl-2-methylpyrimidine → H+ + ADP + 4-Amino-2-methyl-5-phosphomethylpyrimidine  (cytoplasm)
   Genes: SAP1_RS37120

108. phosphomethylpyrimidine kinase, EC 2.7.4.7
   4-Amino-2-methyl-5-phosphomethylpyrimidine + ATP → ADP + 2-Methyl-4-amino-5-hydroxymethylpyrimidine diphosphate  (cytoplasm)
   Genes: SAP1_RS37120

109. hydroxymethylpyrimidine kinase (CTP)
   4-Amino-5-hydroxymethyl-2-methylpyrimidine + CTP → 4-Amino-2-methyl-5-phosphomethylpyrimidine + H+ + CDP  (cytoplasm)
   Genes: SAP1_RS37120

110. hydroxymethylpyrimidine kinase (UTP)
   UTP + 4-Amino-5-hydroxymethyl-2-methylpyrimidine → H+ + 4-Amino-2-methyl-5-phosphomethylpyrimidine + UDP  (cytoplasm)
   Genes: SAP1_RS37120

111. hydroxymethylpyrimidine kinase (GTP)
   GTP + 4-Amino-5-hydroxymethyl-2-methylpyrimidine → H+ + GDP + 4-Amino-2-methyl-5-phosphomethylpyrimidine  (cytoplasm)
   Genes: SAP1_RS37120

112. dihydroneopterin aldolase reversible, EC 4.1.2.25
   Dihydroneopterin ⇌ 6-hydroxymethyl dihydropterin + Glycolaldehyde  (cytoplasm)
   Genes: SAP1_RS24195

113. 6-hydroxymethyl-dihydropterin pyrophosphokinase, EC 2.7.6.3
   6-hydroxymethyl dihydropterin + ATP → 6-hydroxymethyl-dihydropterin pyrophosphate + AMP + H+  (cytoplasm)
   Genes: SAP1_RS24190

114. aspartate 1-decarboxylase, EC 4.1.1.11, 4.1.1.15
   L-Aspartate + H+ → beta-Alanine + CO2  (cytoplasm)
   Genes: SAP1_RS37325 and SAP1_RS24120 and SAP1_RS18665

115. pantothenate synthase, EC 6.3.2.1
   ATP + (R)-Pantoate + beta-Alanine → AMP + (R)-Pantothenate + H+ + Diphosphate  (cytoplasm)
   Genes: SAP1_RS24280

116. pantothenate kinase, EC 2.7.1.33
   (R)-Pantothenate + ATP → D-4'-Phosphopantothenate + H+ + ADP  (cytoplasm)
   Genes: SAP1_RS24295

117. phosphopantothenate-cysteine ligase, EC 6.3.2.5
   D-4'-Phosphopantothenate + CTP + L-Cysteine → Diphosphate + H+ + CMP + N-((R)-4-Phosphopantothenoyl)-L-cysteine  (cytoplasm)
   Genes: SAP1_RS35420

118. phosphopantothenoylcysteine decarboxylase, EC 4.1.1.36
   H+ + N-((R)-4-Phosphopantothenoyl)-L-cysteine → CO2 + Pantetheine 4'-phosphate  (cytoplasm)
   Genes: SAP1_RS35420

119. L-aspartate oxidase, EC 1.5.99
   L-Aspartate + Fumarate → Succinate + H+ + Iminoaspartate  (cytoplasm)
   Genes: SAP1_RS24285 or SAP1_RS17635 or SAP1_RS16530

120. quinolinate synthase, EC 2.5.1.72
   Dihydroxyacetone phosphate + Iminoaspartate → 2 H2O + Phosphate + Quinolinate  (cytoplasm)
   Genes: SAP1_RS31195

121. nicotinate-nucleotide diphosphorylase (carboxylating), EC 2.4.2.19
   Quinolinate + 5-Phospho-alpha-D-ribose 1-diphosphate + 2 H+ → Nicotinate D-ribonucleotide + Diphosphate + CO2  (cytoplasm)
   Genes: SAP1_RS24290

122. Nicotinate-nucleotide dimethylbenzimidazole phosphoribosyltransferase, EC 2.4.2.21
   5,6-Dimethylbenzimidazole + Nicotinate D-ribonucleotide → Nicotinate + H+ + N1-(5-Phospho-alpha-D-ribosyl)-5,6-dimethylbenzimidazole  (cytoplasm)
   Genes: SAP1_RS31140 or SAP1_RS34985

123. alpha-ribazole 5-phosphate phosphatase, EC 3.1.3.73
   N1-(5-Phospho-alpha-D-ribosyl)-5,6-dimethylbenzimidazole + H2O → N1-(alpha-D-ribosyl)-5,6-dimethylbenzimidazole + Phosphate  (cytoplasm)

124. nicotinic acid mononucleotide pyrophosphorylase, EC 6.3.4.21
   H2O + Nicotinate + 5-Phospho-alpha-D-ribose 1-diphosphate + ATP → Nicotinate D-ribonucleotide + Phosphate + ADP + Diphosphate  (cytoplasm)
   Genes: SAP1_RS26685

125. L-aspartate oxidase, EC 1.4.3.16
   O2 + L-Aspartate → Hydrogen peroxide + Iminoaspartate + H+  (cytoplasm)
   Genes: SAP1_RS24285 or SAP1_RS17635 or SAP1_RS16530

126. chorismate futalosine-lyase
   Inosine + H+ + chorismate + Phosphoenolpyruvate → futalosine + Phosphate + H2O + CO2 + Pyruvate  (cytoplasm)
   Genes: SAP1_RS24960

127. futalosine hydrolase
   H2O + futalosine → Hypoxanthine + de-Hypoxanthine futalosine  (cytoplasm)
   Genes: SAP1_RS20235

128. de-hypoxanthine futalosine synthase
   de-Hypoxanthine futalosine + Nicotinamide adenine dinucleotide → Cyclic de-hypoxanthine futalosine + H+ + Nicotinamide adenine dinucleotide - reduced  (cytoplasm)
   Genes: SAP1_RS19685 or SAP1_RS24920 or SAP1_RS24980

129. 1,4-dihydroxy-6-naphthoate synthase
   Cyclic de-hypoxanthine futalosine → 1,4-Dihydroxy-6-naphthoate + D-Glyceraldehyde  (cytoplasm)
   Genes: SAP1_RS20240

130. 1,4-dihydroxynaphthoate isomerization (hypothetical reaction)
   1,4-Dihydroxy-6-naphthoate → 1,4-Dihydroxy-2-naphthoate  (cytoplasm)

131. cyclic pyranopterin monophosphate synthase, EC 4.1.99.18
   GTP + H2O → Diphosphate + cyclic pyranopterin monophosphate  (cytoplasm)
   Genes: SAP1_RS33275 and SAP1_RS19025

132. Cob(II)yrinate a,c-diamide synthase (glutamine-hydrolysing)
   2 ATP + H2O + 2 L-Glutamine + Cobyrinic acid → Cob(II)yrinate a,c diamide + 2 L-Glutamate + H+ + Diphosphate + 2 ADP  (cytoplasm)
   Genes: SAP1_RS33060

133. 3,4-Dihydroxy-2-butanone-4-phosphate synthase, EC 4.1.99.12
   D-Ribulose 5-phosphate → H+ + Formate + 3,4-dihydroxy-2-butanone 4-phosphate  (cytoplasm)
   Genes: SAP1_RS03240 or SAP1_RS35570 or SAP1_RS21340 or SAP1_RS09480

134. riboflavin synthase, EC 2.5.1.78, 2.5.1.9
   3,4-dihydroxy-2-butanone 4-phosphate + 4-(1-D-Ribitylamino)-5-aminouracil → Phosphate + 2 H2O + 6,7-Dimethyl-8-(1-D-ribityl)lumazine  (cytoplasm)
   Genes: SAP1_RS35575

135. riboflavin synthase, EC 2.5.1.9
   2 6,7-Dimethyl-8-(1-D-ribityl)lumazine → Riboflavin + 4-(1-D-Ribitylamino)-5-aminouracil  (cytoplasm)
   Genes: SAP1_RS35560

136. flavin reductase, EC 1.5.1.30, 1.5.1.41
   Riboflavin + Nicotinamide adenine dinucleotide phosphate - reduced + H+ → Reduced riboflavin + Nicotinamide adenine dinucleotide phosphate  (cytoplasm)
   Genes: SAP1_RS11210

137. riboflavin kinase, EC 2.7.1.26
   Riboflavin + ATP → FMN + ADP + H+  (cytoplasm)
   Genes: SAP1_RS13320

138. FMN adenylyltransferase, EC 2.7.7.2
   ATP + FMN + H+ → Diphosphate + Flavin adenine dinucleotide oxidized  (cytoplasm)
   Genes: SAP1_RS13320

139. FMN reductase, EC 1.5.1.-, 1.5.1.36, 1.5.1.39
   FMN + Nicotinamide adenine dinucleotide - reduced + H+ → Reduced FMN + Nicotinamide adenine dinucleotide  (cytoplasm)
   Genes: SAP1_RS24680

140. 5,6-dimethylbenzimidazole synthase
   Reduced FMN + O2 → Dialuric acid + D-Erythrose 4-phosphate + 5,6-Dimethylbenzimidazole  (cytoplasm)

141. Erythrose 4-phosphate dehydrogenase, EC 1.2.1.72
   H2O + D-Erythrose 4-phosphate + Nicotinamide adenine dinucleotide ⇌ 4-Phospho-D-erythronate + 2 H+ + Nicotinamide adenine dinucleotide - reduced  (cytoplasm)
   Genes: SAP1_RS32480 or SAP1_RS15590 or SAP1_RS32480 or SAP1_RS15590

142. FMN reductase, EC 1.5.1.-, 1.5.1.38, 1.5.1.39
   FMN + Nicotinamide adenine dinucleotide phosphate - reduced + H+ → Reduced FMN + Nicotinamide adenine dinucleotide phosphate  (cytoplasm)
   Genes: SAP1_RS24680

143. Deaminido NAD diphosphatase, EC 3.6.1.22, 3.6.1.9
   Deamino-NAD+ + H2O → AMP + 2 H+ + Nicotinate D-ribonucleotide  (cytoplasm)
   Genes: SAP1_RS16010

144. 1-Deoxy-D-xylulose kinase, EC 2.7.1
   1-deoxy-D-xylulose + ATP → 1-deoxy-D-xylulose 5-phosphate + H+ + ADP  (cytoplasm)
   Genes: SAP1_RS36985

145. FAD reductase, EC 1.5.1.30, 1.5.1.45
   H+ + Nicotinamide adenine dinucleotide phosphate - reduced + Flavin adenine dinucleotide oxidized → Nicotinamide adenine dinucleotide phosphate + Flavin adenine dinucleotide reduced  (cytoplasm)
   Genes: SAP1_RS11210

146. GDP diphosphokinase, EC 2.7.6.5
   ATP + GDP → Guanosine 3',5'-bis(diphosphate) + H+ + AMP  (cytoplasm)
   Genes: SAP1_RS35250 or SAP1_RS12930

147. guanosine-3',5'-bis(diphosphate) 3'-diphosphatase, EC 3.1.7.2
   Guanosine 3',5'-bis(diphosphate) + H2O → GDP + Diphosphate  (cytoplasm)
   Genes: SAP1_RS35250 or SAP1_RS12930

148. glutathione hydralase
   Reduced glutathione + H2O → Cys-Gly + L-Glutamate  (cytoplasm)
   Genes: SAP1_RS10350 or SAP1_RS10250 or SAP1_RS10350 or SAP1_RS10250

149. GTP cyclohydrolase I, EC 3.5.4.16
   GTP + H2O → Formate + H+ + 2-Amino-4-hydroxy-6-(erythro-1,2,3-trihydroxypropyl)dihydropteridine triphosphate  (cytoplasm)
   Genes: SAP1_RS24180

150. alkaline phosphatase (Dihydroneopterin), EC 3.1.3.1
   2-Amino-4-hydroxy-6-(erythro-1,2,3-trihydroxypropyl)dihydropteridine triphosphate + 3 H2O → Dihydroneopterin + 2 H+ + 3 Phosphate  (cytoplasm)
   Genes: SAP1_RS30570 or SAP1_RS31700 or SAP1_RS30570 or SAP1_RS31700

151. Dihydroneopterin epimerase
   Dihydroneopterin ⇌ Dihydromonapterin  (cytoplasm)
   Genes: SAP1_RS24195

152. GTP cyclohydrolase II (25drapp), EC 3.5.4.25
   GTP + 3 H2O → Formate + 2 H+ + 2,5-Diamino-6-(ribosylamino)-4-(3H)-pyrimidinone 5'-phosphate + Diphosphate  (cytoplasm)
   Genes: SAP1_RS03240 or SAP1_RS35570 or SAP1_RS21340 or SAP1_RS09480

153. diaminohydroxyphosphoribosylaminopryrimidine deaminase (25drapp), EC 3.5.4.26
   2,5-Diamino-6-(ribosylamino)-4-(3H)-pyrimidinone 5'-phosphate + H2O + H+ → Ammonium + 5-Amino-6-(5'-phosphoribosylamino)uracil  (cytoplasm)
   Genes: SCO2688

154. 5-amino-6-(5-phosphoribosylamino)uracil reductase, EC 1.1.1.193
   5-Amino-6-(5'-phosphoribosylamino)uracil + H+ + Nicotinamide adenine dinucleotide phosphate - reduced → Nicotinamide adenine dinucleotide phosphate + 5-Amino-6-(5'-phosphoribitylamino)uracil  (cytoplasm)
   Genes: SCO2688 or SAP1_RS11615

155. pyrimidine phosphatase, EC 3.1.3.-, 3.1.3.104
   5-Amino-6-(5'-phosphoribitylamino)uracil + H2O → Phosphate + 4-(1-D-Ribitylamino)-5-aminouracil  (cytoplasm)

156. GTP cyclohydrolase III (2a5farapp)
   GTP + 2 H2O → 2-Amino-5-formylamino-6-(5-phospho-D-ribosylamino)pyrimidin-4(3H)-one + Diphosphate + H+  (cytoplasm)
   Genes: SAP1_RS03240 or SAP1_RS35570 or SAP1_RS21340 or SAP1_RS09480

157. GTP diphosphokinase, EC 2.7.6.5
   GTP + ATP → AMP + Guanosine 3'-diphosphate 5'-triphosphate + H+  (cytoplasm)
   Genes: SAP1_RS35250 or SAP1_RS12930

158. guanosine 3'-diphosphate 5'-triphosphate 3'-diphosphatase, EC 3.1.7.2
   H2O + Guanosine 3'-diphosphate 5'-triphosphate → GTP + Diphosphate  (cytoplasm)
   Genes: SAP1_RS35250 or SAP1_RS12930

159. guanosine-5'-triphosphate,3'-diphosphate diphosphatase, EC 3.6.1.11, 3.6.1.40
   H2O + Guanosine 3'-diphosphate 5'-triphosphate → Guanosine 3',5'-bis(diphosphate) + Phosphate + H+  (cytoplasm)
   Genes: SAP1_RS18305

160. 1L-myo-inositol 2-Acetamido-2-deoxy-D-glucopyranoside synthesis (UDP-GlcNAc)
   1L-myo-Inositol 1-phosphate + UDP-N-acetyl-D-glucosamine + H2O → 1D-myo-inositol 2-Acetamido-2-deoxy-D-glucopyranoside + Phosphate + UDP + H+  (cytoplasm)
   Genes: SAP1_RS20730

161. 1L-myo-inositol 2-Acetamido-2-deoxy-D-glucopyranoside deacetylase
   H2O + 1D-myo-inositol 2-Acetamido-2-deoxy-D-glucopyranoside → Acetate + 1D-myo-inositol 2-deoxy-D-glucopyranoside  (cytoplasm)
   Genes: SAP1_RS16320

162. cys-1L-myo-inositol 2-deoxy-D-glucopyranoside synthase
   1D-myo-inositol 2-deoxy-D-glucopyranoside + ATP + L-Cysteine → AMP + cys-1D-myo-inositol 2-deoxy-D-glucopyranoside + Diphosphate + 2 H+  (cytoplasm)
   Genes: SAP1_RS20555 or SAP1_RS34245

163. mycothiol synthase
   cys-1D-myo-inositol 2-deoxy-D-glucopyranoside + Acetyl-CoA → mycothiol (reduced) + Coenzyme A  (cytoplasm)
   Genes: SAP1_RS20995

164. Lipoyl(octanoyl) transferase
   H+ + Octanoyl-ACP (n-C8:0ACP) → acyl carrier protein + octanoate (protein bound)  (cytoplasm)
   Genes: SAP1_RS31045

165. Malonyl-[ACP] methyltransferase
   S-Adenosyl-L-methionine + Malonyl-[acyl-carrier protein] → Malonyl-[acyl-carrier protein] methyl ester + S-Adenosyl-L-homocysteine  (cytoplasm)

166. 3-Oxo-glutaryl-[ACP] methyl ester synthase
   Malonyl-[acyl-carrier protein] + H+ + Malonyl-[acyl-carrier protein] methyl ester → 3-Oxo-glutaryl-[acyl-carrier protein] methyl ester + acyl carrier protein + CO2  (cytoplasm)
   Genes: SAP1_RS14805 or SAP1_RS12450 or SAP1_RS29905 or SAP1_RS18985 or SAP1_RS15360 or SAP1_RS12025 or SAP1_RS14805 or SAP1_RS14810 or SAP1_RS18960 or SAP1_RS12450 or SAP1_RS29905 or SAP1_RS18985 or SAP1_RS12445 or SAP1_RS15360 or SAP1_RS12025 or SAP1_RS00960

167. 3-Oxo-glutaryl-[ACP] methyl ester reductase
   3-Oxo-glutaryl-[acyl-carrier protein] methyl ester + Nicotinamide adenine dinucleotide phosphate - reduced + H+ → 3-Hydroxyglutaryl-[acyl-carrier protein] methyl ester + Nicotinamide adenine dinucleotide phosphate  (cytoplasm)
   Genes: SAP1_RS37075 or SAP1_RS05195 or SAP1_RS10165 or SAP1_RS18925 or SAP1_RS36100 or SAP1_RS32025 or SAP1_RS10165 or SAP1_RS13080 or SAP1_RS33310 or SAP1_RS34140 or SAP1_RS30350 or SAP1_RS12505 or SAP1_RS33175 or SAP1_RS18925 or SAP1_RS37075 or SAP1_RS05195 or SAP1_RS36100 or SAP1_RS10165

168. 3-Oxo-glutaryl-[ACP] methyl ester dehydratase, EC 4.2.1.59
   3-Hydroxyglutaryl-[acyl-carrier protein] methyl ester → Enoylglutaryl-[acyl-carrier protein] methyl ester + H2O  (cytoplasm)

169. Enoylglutaryl-[ACP] methyl ester reductase, EC 1.3.1.10
   Enoylglutaryl-[acyl-carrier protein] methyl ester + Nicotinamide adenine dinucleotide phosphate - reduced + H+ → Glutaryl-[acyl-carrier protein] methyl ester + Nicotinamide adenine dinucleotide phosphate  (cytoplasm)
   Genes: SAP1_RS12040 or SAP1_RS33315

170. 3-Oxo-pimeloyl-[ACP] methyl ester synthase
   Malonyl-[acyl-carrier protein] + H+ + Glutaryl-[acyl-carrier protein] methyl ester → 3-Oxo-pimeloyl-[acyl-carrier protein] methyl ester + acyl carrier protein + CO2  (cytoplasm)
   Genes: SAP1_RS14805 or SAP1_RS12450 or SAP1_RS29905 or SAP1_RS18985 or SAP1_RS15360 or SAP1_RS12025 or SAP1_RS14805 or SAP1_RS14810 or SAP1_RS18960 or SAP1_RS12450 or SAP1_RS29905 or SAP1_RS18985 or SAP1_RS12445 or SAP1_RS15360 or SAP1_RS12025 or SAP1_RS00960

171. 3-Oxo-pimeloyl-[ACP] methyl ester reductase
   3-Oxo-pimeloyl-[acyl-carrier protein] methyl ester + Nicotinamide adenine dinucleotide phosphate - reduced + H+ → Nicotinamide adenine dinucleotide phosphate + 3-Hydroxypimeloyl-[acyl-carrier protein] methyl ester  (cytoplasm)
   Genes: SAP1_RS37075 or SAP1_RS05195 or SAP1_RS10165 or SAP1_RS18925 or SAP1_RS36100 or SAP1_RS32025 or SAP1_RS10165 or SAP1_RS13080 or SAP1_RS33310 or SAP1_RS34140 or SAP1_RS30350 or SAP1_RS12505 or SAP1_RS33175 or SAP1_RS18925 or SAP1_RS37075 or SAP1_RS05195 or SAP1_RS36100 or SAP1_RS10165

172. 3-Oxo-pimeloyl-[ACP] methyl ester dehydratase, EC 4.2.1.59
   3-Hydroxypimeloyl-[acyl-carrier protein] methyl ester → Enoylpimeloyl-[acyl-carrier protein] methyl ester + H2O  (cytoplasm)

173. Enoylpimeloyl-[ACP] methyl ester reductase, EC 1.3.1.10
   Enoylpimeloyl-[acyl-carrier protein] methyl ester + Nicotinamide adenine dinucleotide phosphate - reduced + H+ → Nicotinamide adenine dinucleotide phosphate + Pimeloyl-[acyl-carrier protein] methyl ester  (cytoplasm)
   Genes: SAP1_RS12040 or SAP1_RS33315

174. Pimeloyl-[ACP] methyl ester esterase, EC 3.1.1.85
   Pimeloyl-[acyl-carrier protein] methyl ester + H2O → Methanol + Pimeloyl-[acyl-carrier protein]  (cytoplasm)

175. 3-methyl-2-oxobutanoate hydroxymethyltransferase, EC 2.1.2.11
   3-Methyl-2-oxobutanoate + H2O + 5,10-Methylenetetrahydrofolate → 5,6,7,8-Tetrahydrofolate + 2-Dehydropantoate  (cytoplasm)
   Genes: SAP1_RS30705

176. 2-dehydropantoate 2-reductase, EC 1.1.1.169
   2-Dehydropantoate + H+ + Nicotinamide adenine dinucleotide phosphate - reduced → Nicotinamide adenine dinucleotide phosphate + (R)-Pantoate  (cytoplasm)
   Genes: SAP1_RS09700

177. NAD diphosphatase, EC 3.6.1.22, 3.6.1.9
   H2O + Nicotinamide adenine dinucleotide → AMP + NMN + 2 H+  (cytoplasm)
   Genes: SAP1_RS16010

178. nicotinamide-nucleotide adenylyltransferase, EC 2.7.7.1, 2.7.7.18
   H+ + NMN + ATP → Nicotinamide adenine dinucleotide + Diphosphate  (cytoplasm)
   Genes: SAP1_RS28345

179. NAD kinase, EC 2.7.1.23
   ATP + Nicotinamide adenine dinucleotide → Nicotinamide adenine dinucleotide phosphate + ADP + H+  (cytoplasm)
   Genes: SAP1_RS33495 or SAP1_RS05695

180. NAD synthase (glutamine-hydrolysing), EC 6.3.5.1
   L-Glutamine + ATP + Deamino-NAD+ + H2O → AMP + L-Glutamate + Diphosphate + H+ + Nicotinamide adenine dinucleotide  (cytoplasm)
   Genes: SAP1_RS30730

181. nicotinamidase, EC 3.5.1.19
   Nicotinamide + H2O → Nicotinate + Ammonium  (cytoplasm)
   Genes: SAP1_RS26680

182. peptidyl-carrier-protein phosphodiesterase (redO)
   peptidyl carrier protein (redO) + H2O → H+ + Pantetheine 4'-phosphate + apoprotein  (cytoplasm)
   Genes: SAP1_RS22540

183. pyridoxine 5'-phosphate oxidase, EC 1.4.3.5
   Pyridoxine 5'-phosphate + O2 → Hydrogen peroxide + Pyridoxal 5'-phosphate  (cytoplasm)
   Genes: SAP1_RS20010

184. Pyridoxal 5-phosphate synthase
   D-Ribulose 5-phosphate + Dihydroxyacetone phosphate + L-Glutamine → 3 H2O + L-Glutamate + Phosphate + H+ + Pyridoxal 5'-phosphate  (cytoplasm)
   Genes: SAP1_RS35205 and SAP1_RS35200

185. threonine-phosphate synthase
   ATP + L-Threonine → H+ + ADP + L-Threonine O-3-phosphate  (cytoplasm)

186. threonine-phosphate decarboxylase
   H+ + L-Threonine O-3-phosphate → CO2 + D-1-Aminopropan-2-ol O-phosphate  (cytoplasm)

187. tyrosine lyase, EC 4.1.99.19
   L-Tyrosine + S-Adenosyl-L-methionine + Nicotinamide adenine dinucleotide phosphate - reduced → Nicotinamide adenine dinucleotide phosphate + dehydroglycine + H+ + p-Cresol + L-Methionine + 5'-Deoxyadenosine  (cytoplasm)
   Genes: SAP1_RS31455

188. acyl-carrier-protein phosphodiesterase (actinorhodin)
   acyl carrier protein (specific to actinorhodin PKS) + H2O → H+ + Pantetheine 4'-phosphate + apoprotein [acyl carrier protein] (ACT)  (cytoplasm)
   Genes: SAP1_RS22540

189. acyl-carrier protein synthase (actinorhodin)
   apoprotein [acyl carrier protein] (ACT) + Coenzyme A → H+ + Adenosine 3',5'-bisphosphate + acyl carrier protein (specific to actinorhodin PKS)  (cytoplasm)
   Genes: SAP1_RS25695

190. acyl-carrier-protein phosphodiesterase (calcium-dependent antibiotics)
   acyl carrier protein (specific to CDA) + H2O → apoprotein [acyl carrier protein] (CDA) + Pantetheine 4'-phosphate + H+  (cytoplasm)
   Genes: SAP1_RS22540

191. acyl-carrier protein synthase (calcium-dependent antibiotics)
   Coenzyme A + apoprotein [acyl carrier protein] (CDA) → acyl carrier protein (specific to CDA) + H+ + Adenosine 3',5'-bisphosphate  (cytoplasm)
   Genes: SAP1_RS09260 or SAP1_RS15140

192. acyl-carrier-protein phosphodiesterase (redL)
   H2O + acyl carrier protein (specific to RED(redL)) → apoprotein [acyl carrier protein] (RED - redL) + H+ + Pantetheine 4'-phosphate  (cytoplasm)
   Genes: SAP1_RS22540

193. acyl-carrier protein synthase (redL)
   Coenzyme A + apoprotein [acyl carrier protein] (RED - redL) → Adenosine 3',5'-bisphosphate + acyl carrier protein (specific to RED(redL)) + H+  (cytoplasm)
   Genes: SAP1_RS25695

194. acyl-carrier-protein phosphodiesterase (redN)
   H2O + acyl carrier protein (specific to RED(redN)) → H+ + apoprotein [acyl carrier protein] (RED - redN) + Pantetheine 4'-phosphate  (cytoplasm)
   Genes: SAP1_RS22540

195. acyl-carrier protein synthase (redN)
   apoprotein [acyl carrier protein] (RED - redN) + Coenzyme A → Adenosine 3',5'-bisphosphate + acyl carrier protein (specific to RED(redN)) + H+  (cytoplasm)
   Genes: SAP1_RS25695

196. acyl-carrier-protein phosphodiesterase (redQ)
   acyl carrier protein (specific to RED(redQ)) + H2O → apoprotein [acyl carrier protein] (RED - redQ) + H+ + Pantetheine 4'-phosphate  (cytoplasm)
   Genes: SAP1_RS22540

197. acyl-carrier protein synthase (redQ)
   apoprotein [acyl carrier protein] (RED - redQ) + Coenzyme A → Adenosine 3',5'-bisphosphate + acyl carrier protein (specific to RED(redQ)) + H+  (cytoplasm)
   Genes: SAP1_RS25695